One subsystem of L_lactis_310 (DriesClose/Validation-PaRMMoSaHN), a genome-scale metabolic model of an organism or community that the file does not name: 3 reactions and 5 genes.

1. 1-Deoxy-D-xylulose-5-phosphate pyruvate-lyase (carboxylating), EC 2.2.1.7, 4.1.3.37
   H+ + Pyruvate + Glyceraldehyde3-phosphate → CO2 + 1-deoxy-D-xylulose5-phosphate  (cytosol)
   Genes: MAHDIM_08040 or MAHDIM_09425

2. RXN-9787, EC 2.8.1.7
   L-Cysteine + a [ThiI sulfur-carrier protein]-L-cysteine → L-Alanine + a ThiI persulfide  (cytosol)
   Genes: MAHDIM_02960 or MAHDIM_10165 or MAHDIM_10810

3. RXN-9788, EC 2.8.1.7
   2 Reducedferredoxin + a ThiI persulfide + Adenylated-ThiS-Proteins → AMP + 2 Oxidizedferredoxin + a [ThiI sulfur-carrier protein]-L-cysteine + C-terminal Gly-NH-CH(2)-C(O)SH residue  (cytosol)
   Genes: MAHDIM_02960 or MAHDIM_10165 or MAHDIM_10810

Genes: MAHDIM_08040, MAHDIM_09425, MAHDIM_02960, MAHDIM_10165, MAHDIM_10810

Subsystem: THIAZOLE-SYN-GS1